Pathway: Nucleotide metabolism - Campylobacter jejuni RM1221
KEGG pathway cjr01232
Organism: Campylobacter jejuni RM1221 (Prokaryotes > Bacteria > Campylobacterota > Campylobacter)
The steps and any description are KEGG's general ones. This genome's genes are matched to them by orthology.
Class: Pathway map

## Deoxyribonucleotide biosynthesis, ADP/GDP/CDP/UDP => dATP/dGTP/dCTP/dUTP (module M00053, complete in this genome)
Step 1: ADP => dADP. dADP + Thioredoxin disulfide + H2O <=> Thioredoxin + ADP (R02017, EC 1.17.4.1). Catalysed by ribonucleoside-diphosphate reductase alpha chain: nrdA (CJE0024); ribonucleoside-diphosphate reductase beta chain: nrdB (CJE0282).
Step 2: dADP <=> dATP. ATP + dADP <=> ADP + dATP (R01137, EC 2.7.4.6). Catalysed by nucleoside-diphosphate kinase: ndk (CJE0377).
Step 3: New starting compound: GDP => dGDP. dGDP + Thioredoxin disulfide + H2O <=> GDP + Thioredoxin (R02019, EC 1.17.4.1). Catalysed by ribonucleoside-diphosphate reductase alpha chain: nrdA; ribonucleoside-diphosphate reductase beta chain: nrdB.
Step 4: dGDP <=> dGTP. ATP + dGDP <=> ADP + dGTP (R01857, EC 2.7.4.6). Catalysed by nucleoside-diphosphate kinase: ndk.
Step 5: New starting compound: CDP => dCDP. dCDP + Thioredoxin disulfide + H2O <=> Thioredoxin + CDP (R02024, EC 1.17.4.1). Catalysed by ribonucleoside-diphosphate reductase alpha chain: nrdA; ribonucleoside-diphosphate reductase beta chain: nrdB.
Step 6: dCDP <=> dCTP. ATP + dCDP <=> ADP + dCTP (R02326, EC 2.7.4.6). Catalysed by nucleoside-diphosphate kinase: ndk.
Step 7: New starting compound: UDP <=> dUDP. dUDP + Thioredoxin disulfide + H2O <=> Thioredoxin + UDP (R02018, EC 1.17.4.1). Catalysed by ribonucleoside-diphosphate reductase alpha chain: nrdA; ribonucleoside-diphosphate reductase beta chain: nrdB.
Step 8: dUDP <=> dUTP. ATP + dUDP <=> ADP + dUTP (R02331, EC 2.7.4.6). Catalysed by nucleoside-diphosphate kinase: ndk.

## Guanine ribonucleotide biosynthesis, IMP => GDP,GTP (module M00050, complete in this genome)
Step 1: IMP => Xanthosine 5'-phosphate. IMP + NAD+ + H2O <=> Xanthosine 5'-phosphate + NADH + H+ (R01130, EC 1.1.1.205). Catalysed by IMP dehydrogenase: guaB (CJE1201).
Step 2: Xanthosine 5'-phosphate => GMP. ATP + Xanthosine 5'-phosphate + Ammonia <=> AMP + Diphosphate + GMP (R01230, EC 6.3.5.2). Catalysed by GMP synthase (glutamine-hydrolysing): guaA (CJE1385). Alternatively: ATP + Xanthosine 5'-phosphate + L-Glutamine + H2O <=> AMP + Diphosphate + GMP + L-Glutamate (R01231, EC 6.3.5.2). Catalysed by GMP synthase (glutamine-hydrolysing): guaA.
Step 3: GMP <=> GDP. ATP + GMP <=> ADP + GDP (R00332, EC 2.7.4.8). Catalysed by guanylate kinase: CJE1311.
Step 4: GDP <=> GTP. ATP + GDP <=> ADP + GTP (R00330, EC 2.7.4.6). Catalysed by nucleoside-diphosphate kinase: ndk.

## Pyrimidine ribonucleotide biosynthesis, UMP => UDP/UTP,CDP/CTP (module M00052, complete in this genome)
Step 1: UMP <=> UDP. ATP + UMP <=> ADP + UDP (R00158, EC 2.7.4.22). Catalysed by uridylate kinase: pyrH (CJE1410).
Step 2: UDP <=> UTP. ATP + UDP <=> ADP + UTP (R00156, EC 2.7.4.6). Catalysed by nucleoside-diphosphate kinase: ndk.
Step 3: UTP => CTP. ATP + UTP + Ammonia <=> ADP + Orthophosphate + CTP (R00571, EC 6.3.4.2). Catalysed by CTP synthase: pyrG (CJE0027). Alternatively: ATP + UTP + L-Glutamine + H2O <=> ADP + Orthophosphate + CTP + L-Glutamate (R00573, EC 6.3.4.2). Catalysed by CTP synthase: pyrG.
Step 4: CTP <=> CDP. ATP + CDP <=> ADP + CTP (R00570, EC 2.7.4.6). Catalysed by nucleoside-diphosphate kinase: ndk.

## Adenine ribonucleotide biosynthesis, IMP => ADP,ATP (module M00049, complete in this genome)
Step 1: IMP => N6-(1,2-Dicarboxyethyl)-AMP. GTP + IMP + L-Aspartate <=> GDP + Orthophosphate + N6-(1,2-Dicarboxyethyl)-AMP (R01135, EC 6.3.4.4). Catalysed by adenylosuccinate synthase: purA (CJE1671).
Step 2: N6-(1,2-Dicarboxyethyl)-AMP => AMP. N6-(1,2-Dicarboxyethyl)-AMP <=> Fumarate + AMP (R01083, EC 4.3.2.2). Catalysed by adenylosuccinate lyase: purB-1 (CJE0023).
Step 3: AMP <=> ADP. ATP + AMP <=> 2 ADP (R00127, EC 2.7.4.3). Catalysed by adenylate kinase: adk (CJE0742).
Step 4: ADP <=> ATP. ATP + NDP <=> ADP + Nucleoside triphosphate (R00331, EC 2.7.4.6). Catalysed by nucleoside-diphosphate kinase: ndk.

## Pyrimidine deoxyribonucleotide biosynthesis, UDP => dTTP (module M00938, partly present)
Step 1: UDP <=> dUDP. Reaction R02018 (nrdA, nrdB), as in step 7 of module M00053.
Step 2: dUDP <=> dUTP. Reaction R02331 (ndk), as in step 8 of module M00053.
Step 3: dUTP => dUMP. Reaction R02100. No gene is listed for this step.
Step 4: dUMP => dTMP. 5,10-Methylenetetrahydrofolate + dUMP + NADPH + H+ <=> Tetrahydrofolate + dTMP + NADP+ (R06613, EC 2.1.1.148). Catalysed by thymidylate synthase (FAD): thyX (CJE0026).
Step 5: dTMP => dTDP. ATP + dTMP <=> ADP + dTDP (R02094, EC 2.7.4.9). Catalysed by dTMP kinase: tmk (CJE0857).
Step 6: dTDP <=> dTTP. ATP + dTDP <=> ADP + dTTP (R02093, EC 2.7.4.6). Catalysed by nucleoside-diphosphate kinase: ndk.

## Adenine ribonucleotide degradation, AMP => Urate (module M00958, partly present)
Step 1: AMP => IMP. Reaction R00181. No gene is listed for this step.
Step 2: IMP => Inosine. IMP + H2O <=> Inosine + Orthophosphate (R01126, EC 3.1.3.5). Catalysed by 5'/3'-nucleotidase: surE (CJE0339).
Step 3: From the substrate of step 1: AMP => Adenosine. AMP + H2O <=> Adenosine + Orthophosphate (R00183, EC 3.1.3.5). Catalysed by 5'/3'-nucleotidase: surE.
Step 4: Adenosine => Inosine. Adenosine + H2O <=> Inosine + Ammonia (R01560, EC 3.5.4.4). Catalysed by purine-nucleoside/S-methyl-5'-thioadenosine phosphorylase / adenosine deaminase: CJE1352.
Step 5: Inosine <=> Hypoxanthine. Inosine + Orthophosphate <=> Hypoxanthine + alpha-D-Ribose 1-phosphate (R01863, EC 2.4.2.1). Catalysed by purine-nucleoside/S-methyl-5'-thioadenosine phosphorylase / adenosine deaminase: CJE1352.
Step 6: Hypoxanthine => Xanthine. Reaction R01768 or R01769. No gene is listed for this step.
Step 7: Xanthine => Urate. Reaction R02103 or R02107. No gene is listed for this step.

## Guanine ribonucleotide degradation, GMP => Urate (module M00959, partly present)
Step 1: GMP => Guanosine. GMP + H2O <=> Guanosine + Orthophosphate (R01227, EC 3.1.3.5). Catalysed by 5'/3'-nucleotidase: surE.
Step 2: Guanosine <=> Guanine. Guanosine + Orthophosphate <=> Guanine + alpha-D-Ribose 1-phosphate (R02147, EC 2.4.2.1). Catalysed by purine-nucleoside/S-methyl-5'-thioadenosine phosphorylase / adenosine deaminase: CJE1352.
Step 3: Guanine => Xanthine. Reaction R01676. No gene is listed for this step.
Step 4: Xanthine => Urate. Reaction R02103 or R02107. No gene is listed for this step.

## Further reactions
* Adenine <=> AMP. AMP + Diphosphate <=> Adenine + 5-Phospho-alpha-D-ribose 1-diphosphate (R00190, EC 2.4.2.7). Catalysed by adenine phosphoribosyltransferase: apt (CJE1005).
* dGMP => Deoxyguanosine. dGMP + H2O <=> Deoxyguanosine + Orthophosphate (R01968, EC 3.1.3.5). Catalysed by 5'/3'-nucleotidase: surE.
* Guanine => GMP. GMP + Diphosphate <=> Guanine + 5-Phospho-alpha-D-ribose 1-diphosphate (R01229, EC 2.4.2.22). Catalysed by xanthine phosphoribosyltransferase: CJE1562.
* dGMP <=> dGDP. ATP + dGMP <=> ADP + dGDP (R02090, EC 2.7.4.8). Catalysed by guanylate kinase: CJE1311.
* Uracil => UMP. UMP + Diphosphate <=> Uracil + 5-Phospho-alpha-D-ribose 1-diphosphate (R00966, EC 2.4.2.9). Catalysed by uracil phosphoribosyltransferase: upp (CJE1478).
* UMP => Uridine. UMP + H2O <=> Uridine + Orthophosphate (R00963, EC 3.1.3.5). Catalysed by 5'/3'-nucleotidase: surE.
* CMP => Cytidine. CMP + H2O <=> Cytidine + Orthophosphate (R00511, EC 3.1.3.5). Catalysed by 5'/3'-nucleotidase: surE.
* dUMP => dUDP. ATP + dUMP <=> ADP + dUDP (R02098, EC 2.7.4.9). Catalysed by dTMP kinase: tmk.
* dUMP => Deoxyuridine. dUMP + H2O <=> Deoxyuridine + Orthophosphate (R02102, EC 3.1.3.5). Catalysed by 5'/3'-nucleotidase: surE.
* dCMP => Deoxycytidine. dCMP + H2O <=> Deoxycytidine + Orthophosphate (R01664, EC 3.1.3.5). Catalysed by 5'/3'-nucleotidase: surE.
* dCTP => dUTP. dCTP + H2O <=> dUTP + Ammonia (R02325, EC 3.5.4.13). Catalysed by dCTP deaminase: CJE1484.
* dTMP => Thymidine. dTMP + H2O <=> Thymidine + Orthophosphate (R01569, EC 3.1.3.5). Catalysed by 5'/3'-nucleotidase: surE.
* dTTP => dTMP. dTTP + H2O <=> dTMP + Diphosphate (R11323, EC 3.6.1.-). Catalysed by nucleoside triphosphate pyrophosphatase: CJE0614.
* Adenosine <=> Adenine. Adenosine + Orthophosphate <=> Adenine + alpha-D-Ribose 1-phosphate (R01561, EC 2.4.2.1). Catalysed by purine-nucleoside/S-methyl-5'-thioadenosine phosphorylase / adenosine deaminase: CJE1352.
* Xanthine => Xanthosine 5'-phosphate. Xanthosine 5'-phosphate + Diphosphate <=> Xanthine + 5-Phospho-alpha-D-ribose 1-diphosphate (R02142, EC 2.4.2.22). Catalysed by xanthine phosphoribosyltransferase: CJE1562.
* Xanthosine 5'-phosphate => Xanthosine. Xanthosine 5'-phosphate + H2O <=> Xanthosine + Orthophosphate (R02719, EC 3.1.3.5). Catalysed by 5'/3'-nucleotidase: surE.
* UTP => UMP. UTP + H2O <=> UMP + Diphosphate (R00662, EC 3.6.1.-). Catalysed by nucleoside triphosphate pyrophosphatase: CJE0614.
* CTP => CMP. CTP + H2O <=> CMP + Diphosphate (R00515, EC 3.6.1.-). Catalysed by nucleoside triphosphate pyrophosphatase: CJE0614.
* XTP => Xanthosine 5'-phosphate. XTP + H2O <=> Xanthosine 5'-phosphate + Diphosphate (R02720, EC 3.6.1.66). Catalysed by XTP/dITP diphosphohydrolase: CJE1566.
* dIDP <=> dITP. ATP + dIDP <=> ADP + dITP (R03530, EC 2.7.4.6). Catalysed by nucleoside-diphosphate kinase: ndk.
* dITP => 2'-Deoxyinosine 5'-phosphate. dITP + H2O <=> 2'-Deoxyinosine 5'-phosphate + Diphosphate (R03531, EC 3.6.1.66). Catalysed by XTP/dITP diphosphohydrolase: CJE1566.
* 2'-Deoxyinosine 5'-phosphate => Deoxyinosine. 2'-Deoxyinosine 5'-phosphate + H2O <=> Deoxyinosine + Orthophosphate (R12958, EC 3.1.3.5). Catalysed by 5'/3'-nucleotidase: surE.
* IDP <=> ITP. ATP + IDP <=> ADP + ITP (R00722, EC 2.7.4.6). Catalysed by nucleoside-diphosphate kinase: ndk.
* dAMP <=> dADP. ATP + dAMP <=> ADP + dADP (R01547, EC 2.7.4.3). Catalysed by adenylate kinase: adk.
* dAMP => Deoxyadenosine. dAMP + H2O <=> Deoxyadenosine + Orthophosphate (R02088, EC 3.1.3.5). Catalysed by 5'/3'-nucleotidase: surE.

## Modules complete in this genome
* Adenine ribonucleotide biosynthesis, IMP => ADP,ATP (M00049)
* Guanine ribonucleotide biosynthesis, IMP => GDP,GTP (M00050)
* Pyrimidine ribonucleotide biosynthesis, UMP => UDP/UTP,CDP/CTP (M00052)
* Deoxyribonucleotide biosynthesis, ADP/GDP/CDP/UDP => dATP/dGTP/dCTP/dUTP (M00053)
